A KEGG organism pathway
Organism: Mannheimia haemolytica D174 (Prokaryotes > Bacteria > other Gammaproteobacteria > Mannheimia)
Projected from a reference pathway through KEGG orthologs, so not all of it need apply to this organism.

Genes:
J451_11465: DNA polymerase III subunit epsilon [K02342; EC 2.7.7.7]
dnaE (J451_04145): DNA polymerase III subunit alpha [K02337; EC 2.7.7.7]
J451_11545: DNA polymerase III subunit gamma/tau [K02343; EC 2.7.7.7]
J451_06775: DNA polymerase III subunit delta' [K02341; EC 2.7.7.7]
J451_13190: DNA polymerase III subunit delta [K02340; EC 2.7.7.7]
J451_06035: DNA polymerase III subunit psi [K02344; EC 2.7.7.7]
J451_05880: DNA polymerase III subunit chi [K02339; EC 2.7.7.7]
J451_05395: DNA polymerase III subunit beta [K02338; EC 2.7.7.7]
J451_00265: DNA helicase [K02314; EC 5.6.2.3]
J451_00795: DNA helicase [K02314; EC 5.6.2.3]
J451_02515: DNA helicase [K02314; EC 5.6.2.3]
J451_13680: DNA helicase [K02314; EC 5.6.2.3]
dnaG (J451_10280): DNA primase [K02316; EC 2.7.7.101]
J451_00065: single-stranded DNA-binding protein [K03111]
J451_01375: single-stranded DNA-binding protein [K03111]
J451_03345: single-stranded DNA-binding protein [K03111]
J451_03825: single-stranded DNA-binding protein [K03111]
J451_13635: RNaseH ribonuclease [K03469; EC 3.1.26.4]
rnhB (J451_05530): ribonuclease HII [K03470; EC 3.1.26.4]
J451_02730: DNA polymerase I [K02335; EC 2.7.7.7]
ligA (J451_04850): NAD-dependent DNA ligase LigA [K01972; EC 6.5.1.2]

This pathway is DNA replication - Mannheimia haemolytica D174.
KEGG pathway mhao03030
Class: Genetic Information Processing > Replication and repair

A complex network of interacting proteins and enzymes is required for DNA replication. Generally, DNA replication follows a multistep enzymatic pathway. At the DNA replication fork, a DNA helicase (DnaB or MCM complex) precedes the DNA synthetic machinery and unwinds the duplex parental DNA in cooperation with the SSB or RPA. On the leading strand, replication occurs continuously in a 5 to 3 direction, whereas on the lagging strand, DNA replication occurs discontinuously by synthesis and joining of short Okazaki fragments. In prokaryotes, the leading strand replication apparatus consists of a DNA polymerase (pol III core), a sliding clamp (beta), and a clamp loader (gamma delta complex). The DNA primase (DnaG) is needed to form RNA primers. Normally, during replication of the lagging-strand DNA template, an RNA primer is removed either by an RNase H or by the 5 to 3 exonuclease activity of DNA pol I, and the DNA ligase joins the Okazaki fragments. In eukaryotes, three DNA polymerases (alpha, delta, and epsilon) have been identified. DNA primase forms a permanent complex with DNA polymerase alpha. PCNA and RFC function as a clamp and a clamp loader. FEN 1 and RNase H1 remove the RNA from the Okazaki fragments and DNA ligase I joins the DNA.
